Streptomycin biosynthesis in Sphaerochaeta globosa str. Buddy
Subsystem of KBase model GCF_000190435.1, a genome-scale metabolic model of Sphaerochaeta globosa str. Buddy. It holds 7 reactions and 14 genes.
The model file names no subsystems; reactions are grouped by the subsystem or pathway that their identifiers have in BiGG, VMH, KEGG or MetaCyc, so a group may be only a fragment of its pathway.

1. dTTP:alpha-D-glucose-1-phosphate thymidylyltransferase (rxn01675_c0), EC 2.7.7.24
   Glucose-1-phosphate + TTP ⇌ PPi + dTDPglucose  (cytosol)
   Genes: SPIBUDDY_RS01925 and SPIBUDDY_RS01910

2. dTDPglucose 4,6-hydro-lyase (rxn01997_c0), EC 4.2.1.46
   dTDPglucose → H2O + dTDP-4-oxo-6-deoxy-D-glucose  (cytosol)
   Genes: SPIBUDDY_RS01935 and SPIBUDDY_RS09195 and SPIBUDDY_RS01900

3. dTDP-4-dehydro-6-deoxy-D-glucose 3,5-epimerase (rxn02000_c0), EC 5.1.3.13
   dTDP-4-oxo-6-deoxy-D-glucose ⇌ dTDP-4-oxo-L-rhamnose  (cytosol)
   Genes: SPIBUDDY_RS01905 and SPIBUDDY_RS01940

4. dTDP-6-deoxy-L-mannose:NADP+ 4-oxidoreductase (rxn02003_c0), EC 1.1.1.133
   NADP + dTDP-rhamnose ⇌ NADPH + H+ + dTDP-4-oxo-L-rhamnose  (cytosol)
   Genes: SPIBUDDY_RS01930 and SPIBUDDY_RS01895

5. 1D-myo-Inositol 3-phosphate phosphohydrolase (rxn00883_c0), EC 3.1.3.25
   H2O + Inositol 3-phosphate → Phosphate + L-Inositol  (cytosol)
   Genes: SPIBUDDY_RS01605 and SPIBUDDY_RS10265

6. myo-Inositol:NAD+ 2-oxidoreductase (rxn00879_c0), EC 1.1.1.18
   NAD + L-Inositol ⇌ NADH + H+ + 2-Inosose  (cytosol)
   Genes: SPIBUDDY_RS05145 and SPIBUDDY_RS15260

7. ATP:D-glucose 6-phosphotransferase (rxn00216_c0), EC 2.7.1.1, 2.7.1.2
   ATP + D-Glucose ⇌ ADP + H+ + D-glucose-6-phosphate  (cytosol)
   Genes: SPIBUDDY_RS10545

Genes: SPIBUDDY_RS01905, SPIBUDDY_RS01940, SPIBUDDY_RS01935, SPIBUDDY_RS09195, SPIBUDDY_RS01900, SPIBUDDY_RS05145, SPIBUDDY_RS15260, SPIBUDDY_RS01925, SPIBUDDY_RS01910, SPIBUDDY_RS01605, SPIBUDDY_RS10265, SPIBUDDY_RS10545, SPIBUDDY_RS01930, SPIBUDDY_RS01895